A KEGG organism pathway
Organism: Halomonas sp. A3H3 (Prokaryotes > Bacteria > other Gammaproteobacteria > Halomonas)
Projected from a reference pathway through KEGG orthologs, so not all of it need apply to this organism.
Only part of this genome's gene assignments is listed here.

Reactions
- myo-Inositol <=> 2,4,6/3,5-Pentahydroxycyclohexanone. myo-Inositol + NAD+ <=> 2,4,6/3,5-Pentahydroxycyclohexanone + NADH + H+ (R01183, EC 1.1.1.18). Catalysed by myo-inositol 2-dehydrogenase / D-chiro-inositol 1-dehydrogenase: iolG (HALA3H3_480012), idhA (HALA3H3_480020).
- 2,4,6/3,5-Pentahydroxycyclohexanone <=> 3D-3,5/4-Trihydroxycyclohexane-1,2-dione. 2,4,6/3,5-Pentahydroxycyclohexanone <=> 3D-3,5/4-Trihydroxycyclohexane-1,2-dione + H2O (R02782, EC 4.2.1.44). Catalysed by inosose dehydratase: mocC (HALA3H3_480015), mocC (HALA3H3_480017).
- 3-Oxopropanoate => Acetyl-CoA. 3-Oxopropanoate + CoA + NAD+ <=> Acetyl-CoA + CO2 + NADH + H+ (R00705, EC 1.2.1.18, 1.2.1.27). Catalysed by malonate-semialdehyde dehydrogenase (acetylating) / methylmalonate-semialdehyde dehydrogenase: iolA (HALA3H3_480016).
- 3-Oxopropanoate => Acetyl-CoA. 3-Oxopropanoate + CoA + NADP+ <=> Acetyl-CoA + CO2 + NADPH + H+ (R00706, EC 1.2.1.18). Catalysed by malonate-semialdehyde dehydrogenase (acetylating) / methylmalonate-semialdehyde dehydrogenase: iolA.
- Glycerone phosphate => D-Glyceraldehyde 3-phosphate. D-Glyceraldehyde 3-phosphate <=> Glycerone phosphate (R01015, EC 5.3.1.1). Catalysed by triosephosphate isomerase (TIM): tpiA (HALA3H3_310029).
- 1D-chiro-Inositol <=> 1-Keto-D-chiro-inositol. 1D-chiro-Inositol + NAD+ <=> 1-Keto-D-chiro-inositol + NADH + H+ (R09951, EC 1.1.1.369). Catalysed by myo-inositol 2-dehydrogenase / D-chiro-inositol 1-dehydrogenase: iolG, idhA.

The pathway described above: Inositol phosphate metabolism - Halomonas sp. A3H3
KEGG pathway haah00562
Class: Metabolism > Carbohydrate metabolism
